One subsystem of AGORA2 Porphyromonadaceae nov ERR2221202, a genome-scale metabolic model of Porphyromonadaceae nov ERR2221202, version 2.01: 10 reactions and 9 genes.
Reactions are grouped by the subsystem they have in other AGORA2 strains.

1. Amylomaltase (maltotriose), EC 2.4.1.25
   Maltose + maltotriose → D-glucose + Maltotetraose  (cytoplasm)
   Genes: ERR2221202.contigs.RAST.CDS.2310

2. beta-glucosidase (methyl-alpha-D-glucoside), EC 3.2.1.21
   H2O + alpha-Methyl-D-glucoside ⇌ D-glucose + methanol  (cytoplasm)
   Genes: ERR2221202.contigs.RAST.CDS.1676 or ERR2221202.contigs.RAST.CDS.224 or ERR2221202.contigs.RAST.CDS.1552

3. beta-glucosidase, EC 3.2.1.21
   H2O + beta-Methylglucoside ⇌ D-glucose + methanol  (cytoplasm)
   Genes: ERR2221202.contigs.RAST.CDS.224 or ERR2221202.contigs.RAST.CDS.1552 or ERR2221202.contigs.RAST.CDS.1676

4. Amylomaltase (maltotetraose), EC 2.4.1.25
   Maltose + Maltotetraose → D-glucose + maltopentaose  (cytoplasm)
   Genes: ERR2221202.contigs.RAST.CDS.2310

5. Amylomaltase (maltopentaose), EC 2.4.1.25
   Maltose + maltopentaose → D-glucose + Maltohexaose  (cytoplasm)
   Genes: ERR2221202.contigs.RAST.CDS.2310

6. Amylomaltase (maltohexaose), EC 2.4.1.25
   Maltose + Maltohexaose → D-glucose + maltoheptaose  (cytoplasm)
   Genes: ERR2221202.contigs.RAST.CDS.2310

7. 1,4-beta-D-Glucan glucohydrolase, EC 3.2.1.21
   cellobiose + H2O → 2 D-glucose  (cytoplasm)
   Genes: ERR2221202.contigs.RAST.CDS.1676 or ERR2221202.contigs.RAST.CDS.1552 or ERR2221202.contigs.RAST.CDS.224

8. glycogen phosphorylase
   Glycogen + phosphate → D-Glucose 1-phosphate  (cytoplasm)
   Genes: ERR2221202.contigs.RAST.CDS.2212

9. Glucose-1-phosphate cytidylyltransferase (EC 2.7.7.33)
   CTP + D-Glucose 1-phosphate + H+ ⇌ CDPglucose + Diphosphate  (cytoplasm)
   Genes: ERR2221202.contigs.RAST.CDS.2893

10. Alpha-Glucosidase, EC 3.2.1.20
   H2O + Maltose → 2 D-glucose  (cytoplasm)
   Genes: ERR2221202.contigs.RAST.CDS.2690 or ERR2221202.contigs.RAST.CDS.1618 or ERR2221202.contigs.RAST.CDS.1768

Subsystem: Starch and sucrose metabolism